Organism: Raoultella planticola
Category: Metabolic
Propagated by homology from PW001038

Summary
Phospholipids are membrane components in E. coli. The major phospholipids of E. coli are phosphatidylethanolamine, phosphatidylglycerol, and cardiolipin. All phospholipids contain sn-glycerol-3-phosphate esterified with fatty acids at the sn-1 and sn-2 positions. The reaction starts from a glycerone phosphate (dihydroxyacetone phosphate) produced in glycolysis. The glycerone phosphate is transformed into an sn-glycerol 3-phosphate (glycerol 3 phosphate) by NADPH-driven glycerol-3-phosphate dehydrogenase. sn-Glycerol 3-phosphate is transformed to a 1-acyl-sn-glycerol 3-phosphate (lysophosphatidic acid). This can be achieved by an sn-glycerol-3-phosphate acyltransferase that interacts either with a long-chain acyl-CoA or with an acyl-[acp]. The 1-acyl-sn-glycerol 3-phosphate is transformed into a 1,2-diacyl-sn-glycerol 3-phosphate (phosphatidic acid) through a 1-acylglycerol-3-phosphate O-acyltransferase. This compound is then converted into a CPD-diacylglycerol through a CTP phosphatidate cytididyltransferase. CPD-diacylglycerol can be transformed either into an L-1-phosphatidylserine or an L-1-phosphatidylglycerol-phosphate through a phosphatidylserine synthase or a phosphatidylglycerophosphate synthase, respectively. The L-1-phosphatidylserine transforms into L-1-phosphatidylethanolamine through a phosphatidylserine decarboxylase. On the other hand, L-1-phosphatidylglycerol-phosphate gets transformed into an L-1-phosphatidyl-glycerol through a phosphatidylglycerophosphatase. These 2 products combine to produce a cardiolipin and an ethanolamine. The L-1 phosphatidyl-glycerol can also interact with cardiolipin synthase resulting in a glycerol and a cardiolipin.

Proteins
L-gulonate 3-dehydrogenase; 1-acyl-sn-glycerol-3-phosphate acyltransferase; Phosphatidate cytidylyltransferase; Cardiolipin synthase B; CDP-diacylglycerol--glycerol-3-phosphate 3-phosphatidyltransferase; Phosphatidylglycerophosphatase A; Cardiolipin synthase A; Cardiolipin synthase; Pyruvate dehydrogenase

Genes in the diagram
pKpNDM1_00225, plsC, ybhO, uca, pgsA, pgpB, pgpA, cls

Metabolites
acyl-[acp] ; a holo-[acyl-carrier protein]; Carbon dioxide; CDP-DG(14:0/16:0); CDP-DG(19:0cycw7/14:0); CL(14:0/16:0/19:0cycw7/14:0); Coenzyme A; Cytidine monophosphate; Cytidine triphosphate; Dihydroxyacetone phosphate; diphosphate; Ethanolamine; Glycerol; Glycerol 3-phosphate; Hydrogen Ion; L-Serine; LysoPA(14:0/0:0); NADP; NADPH; PA(14:0/16:0); PE(14:0/16:0); PG(14:0/16:0); PG(19:0cycw7/14:0); PGP(19:0cycw7/14:0); Phosphate; PS(14:0/16:0); Pyrophosphate; Tetradecanoyl-CoA ; Water

Reactions among these elements
1. PG(19:0cycw7/14:0) + PG(14:0/16:0) => Glycerol + CL(14:0/16:0/19:0cycw7/14:0); catalysed by cardiolipin synthase
2. PA(14:0/16:0) + Hydrogen Ion + Cytidine triphosphate => Pyrophosphate + CDP-DG(14:0/16:0); catalysed by Phosphatidate cytidylyltransferase

Pathway: Phospholipid Biosynthesis CL(14:0/16:0/19:0cycw7/14:0) (PW650306)